Yersinia pestis Pestoides F SEED model (ModelSEED/ProjectNotebooks): D-Galacturonate Utilization
Organism: Yersinia pestis Pestoides F
7 reactions and 6 genes.

1. D-Galacturonate ketol-isomerase (rxn01457), EC 5.3.1.12
   D-Galacturonate <-> D-Tagaturonate  (cytosol)
   Genes: peg.536

2. D-Altronate:NAD+ 3-oxidoreductase (rxn01857), EC 1.1.1.58
   NAD + D-Altronate <-> NADH + H+ + D-Tagaturonate  (cytosol)
   Genes: peg.537

3. D-Altronate hydro-lyase (rxn01122), EC 4.2.1.7
   D-Altronate -> H2O + 2-keto-3-deoxygluconate  (cytosol)
   Genes: peg.538

4. ATP:2-dehydro-3-deoxy-D-gluconate 6-phosphotransferase (rxn01123), EC 2.7.1.45
   ATP + 2-keto-3-deoxygluconate <-> ADP + 2-Keto-3-deoxy-6-phosphogluconate  (cytosol)
   Genes: peg.3294

5. D-mannonate hydro-lyase (rxn03885), EC 4.2.1.8
   D-Mannonate -> H2O + 2-keto-3-deoxygluconate  (cytosol)
   Genes: peg.2423

6. D-Glucuronate ketol-isomerase (rxn01080), EC 5.3.1.12
   Glucuronate <-> D-Fructuronate  (cytosol)
   Genes: peg.536

7. D-Mannonate:NAD+ 5-oxidoreductase (rxn01775), EC 1.1.1.57
   NAD + D-Mannonate <-> NADH + H+ + D-Fructuronate  (cytosol)
   Genes: peg.2425

Genes: peg.536, peg.538, peg.2423, peg.2425, peg.537, peg.3294